Starch and sucrose metabolism in an organism or community that the file does not name
Subsystem of GCF_022693485.1 (pascalaldo/bigg_models_data), a genome-scale metabolic model of an organism or community that the file does not name. It holds 9 reactions and 11 genes.
The model file names no subsystems; reactions are grouped by the subsystem or pathway that their identifiers have in BiGG, VMH, KEGG or MetaCyc, so a group may be only a fragment of its pathway.

1. 6PHBG_2
   Cellobiose 6 phosphate C12H21O14P + H2O -> D-Glucose 6-phosphate + D-Glucose + 2 H+  (cytosol)
   Genes: CLOINNGCF_022693485_04525 or CLOINNGCF_022693485_11930 or CLOINNGCF_022693485_13535 or CLOINNGCF_022693485_22715

2. Beta-fructofuranosidase (FFSD1r)
   H2O + Alpha,alpha'-Trehalose 6-phosphate <-> D-Fructose + D-Glucose 6-phosphate  (cytosol)
   Genes: CLOINNGCF_022693485_18165
   MetaNetX MNXR99591

3. Maltose 6  phosphate glucosidase (MAL6PG), EC 3.2.1.122
   H2O + Maltose 6'-phosphate <-> D-Glucose 6-phosphate + D-Glucose  (cytosol)
   Genes: CLOINNGCF_022693485_04525 or CLOINNGCF_022693485_18165
   Rhea 20421, 20422; KEGG R00838, R06115; MetaNetX MNXR101336

4. Beta-glucosidase (BGLA), EC 3.2.1.21, 3.2.1.74
   Cellobiose + H2O <-> 2 D-Glucose  (cytosol)
   Genes: CLOINNGCF_022693485_18530
   KEGG R00306, R06104; MetaNetX MNXR96241

5. Beta-glucoside kinase (BGLK)
   ATP + Cellobiose + H2O -> ADP + D-Glucose 6-phosphate + D-Glucose + H+  (cytosol)
   Genes: CLOINNGCF_022693485_15715
   MetaNetX MNXR96243

6. FFSD_2
   H2O + Sucrose 6-phosphate -> Beta-D-fructose + D-Glucose 6-phosphate  (cytosol)
   Genes: CLOINNGCF_022693485_19710

7. Alpha glucosidase (MALT), EC 3.2.1.20
   H2O + Maltose -> 2 D-Glucose  (cytosol)
   Genes: CLOINNGCF_022693485_02625
   KEGG R00028; MetaNetX MNXR101350

8. MNXR86162 (PEPA)
   Maltose + Phosphate -> H2O + Maltose 6'-phosphate  (cytosol)
   Genes: CLOINNGCF_022693485_02620

9. PGMT_2
   Beta D Glucose 1 phosphate -> D-Glucose 6-phosphate  (cytosol)
   Genes: CLOINNGCF_022693485_16665